AGORA 1.03 Clostridium beijerinckii NCIMB 8052: Urea cycle
Organism: Clostridium beijerinckii NCIMB 8052
8 reactions and 9 genes.

1. N-acetylglutamate synthase (ACGS), EC 2.3.1.1
   Acetyl-CoA + L-glutamate(1-) => N-acetyl-L-glutamate(2-) + CoA + H+  (cytosol)
   Genes: 290402.34.peg.4437

2. Acetylornithine deacetylase, reversible (ACODAr)
   N(2)-acetyl-L-ornithine + H2O <=> acetate + Ornithine  (cytosol)
   Genes: g.689.peg.1982

3. L Citrulline N5 carbamoyldihydrolase (CITRH)
   L-citrulline + H2O + 2 H+ <=> CO2 + Ammonium + Ornithine  (cytosol)
   Genes: g.689.peg.3774

4. ornithine carbamoyltransferase (OCBT), EC 2.1.3.3
   Carbamoyl phosphate + Ornithine <=> L-citrulline + H+ + phosphate  (cytosol)
   Genes: g.689.peg.4499 or g.689.peg.1228 or g.689.peg.1971

5. Ornithine Decarboxylase (ORNDC), EC 4.1.1.17
   H+ + Ornithine => CO2 + Putrescine  (cytosol)
   Genes: g.689.peg.4280

6. Spermidine Synthase (SPMS), EC 2.5.1.16
   S-Adenosylmethioninamine + Putrescine => 5-Methylthioadenosine + H+ + Spermidine  (cytosol)
   Genes: g.689.peg.3756

7. N-acetyl-g-glutamyl-phosphate reductase (AGPR), EC 1.2.1.38
   2-acetamido-5-oxopentanoate + NADP+ + phosphate <=> N-acetyl-L-gamma-glutamyl phosphate(3-) + H+ + NADPH  (cytosol)
   Genes: 290402.34.peg.4436

8. L-Glutamate 5-Semialdehyde Dehydratase (Spontaneous) (G5SADs)
   L-Glutamate 5-semialdehyde => 1-Pyrroline-5-carboxylate + H2O + H+  (cytosol)
   Genes: unknown gene